SRR9219986.asm1 (Gibbons-Lab/2021_microbiome_course_data): Propanoate metabolism
Organism: an organism or community that the file does not name
5 reactions and 4 genes.
The model file names no subsystems; reactions are grouped by the subsystem or pathway that their identifiers have in BiGG, VMH, KEGG or MetaCyc, so a group may be only a fragment of its pathway.

reaction | equation | compartment | EC | gene rule | PMID
Acetyl-CoA synthase (propionate) | ATP + CoA + Propionate (n-C3:0) => AMP + Propanoyl-CoA + Diphosphate | cytosol | 6.2.1.17 | k141_119_153 or k141_140_55 or k141_68_33 | -
PACPT_1 | CoA + Propionyladenylate <=> AMP + Propanoyl-CoA | cytosol | - | k141_140_55 | -
Propionyl-CoA carboxylase | ATP + Bicarbonate + Propanoyl-CoA => ADP + H+ + (S)-Methylmalonyl-CoA + Phosphate | cytosol | 6.4.1.3 | k141_23_71 | -
APAT_1 | ATP + Propionate (n-C3:0) <=> Propionyladenylate + Diphosphate | cytosol | - | k141_140_55 | -
(S)-Methylmalonate semialdehyde:NAD+ oxidoreductase (CoA-propanoylating) | CoA + (S)-Methylmalonate semialdehyde + NAD+ => CO2 + NADH + Propanoyl-CoA | cytosol | 1.2.1.27 | - | -